One subsystem of SRR9274944.asm1 (Gibbons-Lab/2021_microbiome_course_data), a genome-scale metabolic model of an organism or community that the file does not name: 3 reactions and 4 genes.
The model file names no subsystems; reactions are grouped by the subsystem or pathway that their identifiers have in BiGG, VMH, KEGG or MetaCyc, so a group may be only a fragment of its pathway.

1. Phosphoribosylamine---glycine ligase, EC 6.3.4.13
   ATP + Glycine + 5-Phospho-beta-D-ribosylamine ⇌ ADP + N1-(5-Phospho-D-ribosyl)glycinamide + H+ + Phosphate  (cytosol)
   Genes: k141_25_158
   KEGG R04144; MetaNetX MNXR103139

2. Phosphoribosylformylglycinamidine cyclo-ligase, EC 6.3.3.1
   ATP + 2-(Formamido)-N1-(5-phospho-D-ribosyl)acetamidine → ADP + 5-amino-1-(5-phospho-D-ribosyl)imidazole + Phosphate + H+  (cytosol)
   Genes: k141_25_157
   Rhea 23032, 23033; MetaNetX MNXR138720

3. Phosphoribosylaminoimidazole carboxylase  ATP dependent
   5-amino-1-(5-phospho-D-ribosyl)imidazole + ATP + CO2 + H2O → 5-amino-1-(5-phospho-D-ribosyl)imidazole-4-carboxylate + ADP + 2 H+ + Phosphate  (cytosol)
   Genes: k141_25_161 and k141_25_162
   MetaNetX MNXR95643

Genes: k141_25_161, k141_25_162, k141_25_158, k141_25_157

Subsystem: Purine metabolism (De novo)